Glutamate metabolism in an organism or community that the file does not name
Subsystem of C3R12 (sirno/niche_expansion_data), a genome-scale metabolic model of an organism or community that the file does not name. It holds 5 reactions and 9 genes.
The model file names no subsystems; reactions are grouped by the subsystem or pathway that their identifiers have in BiGG, VMH, KEGG or MetaCyc, so a group may be only a fragment of its pathway.

1. Glutaminase (GLUNpp), EC 6.3.5.5
   L-Glutamine + H2O → L-Glutamate + Ammonium  (periplasm)
   Genes: SEED_fig_6666666_304729_peg_1728

2. Glutamine synthetase (GLNS), EC 6.3.1.2
   ATP + L-Glutamate + Ammonium → ADP + L-Glutamine + H+ + Phosphate  (cytosol)
   Genes: SEED_fig_6666666_304729_peg_1389

3. Glutaminase (GLUN), EC 6.3.5.5
   L-Glutamine + H2O → L-Glutamate + Ammonium  (cytosol)
   Genes: SEED_fig_6666666_304729_peg_1084 or SEED_fig_6666666_304729_peg_3237

4. Glutamate dehydrogenase  NAD (GLUDxi), EC 1.4.1.4
   L-Glutamate + H2O + NAD+ → 2-Oxoglutarate + H+ + NADH + Ammonium  (cytosol)
   Genes: SEED_fig_6666666_304729_peg_1833

5. Glutamate synthase (NADPH) (GLUSy), EC 1.4.1.13
   2-Oxoglutarate + L-Glutamine + H+ + NADPH → 2 L-Glutamate + NADP+  (cytosol)
   Genes: SEED_fig_6666666_304729_peg_77 or SEED_fig_6666666_304729_peg_80 or (SEED_fig_6666666_304729_peg_77 and SEED_fig_6666666_304729_peg_78) or (SEED_fig_6666666_304729_peg_79 and SEED_fig_6666666_304729_peg_80)

Genes: SEED_fig_6666666_304729_peg_1389, SEED_fig_6666666_304729_peg_1833, SEED_fig_6666666_304729_peg_1084, SEED_fig_6666666_304729_peg_3237, SEED_fig_6666666_304729_peg_1728, SEED_fig_6666666_304729_peg_77, SEED_fig_6666666_304729_peg_80, SEED_fig_6666666_304729_peg_78, SEED_fig_6666666_304729_peg_79